iECO26_1355 (pascalaldo/bigg_models_data): Nucleotide Salvage Pathway
Organism: an organism or community that the file does not name
141 reactions and 78 genes.

- 2',3'-Cyclic UMP + H2O → 3'-UMP + H+ in the periplasm. 2',3'-cyclic-nucleotide phosphodiesterase (UMP) (periplasm) (EC 3.1.4.16), encoded by ECO26_5383.
- 3'-UMP + H2O → Phosphate + Uridine in the periplasm. 3'-nucleotidase (UMP) (periplasm) (EC 3.1.3.6), encoded by ECO26_5383.
- 2',3'-Cyclic CMP + H2O → H+ + 3'-cmp in the periplasm. 2',3'-cyclic-nucleotide phosphodiesterase (CMP) (periplasm) (EC 3.1.4.16), encoded by ECO26_5383.
- H2O + 3'-cmp → Phosphate + Cytidine in the periplasm. 3'-nucleotidase (CMP) (periplasm) (EC 3.1.3.6), encoded by ECO26_5383.
- 2',3'-Cyclic AMP + H2O → H+ + 3'-AMP in the periplasm. 2',3'-cyclic-nucleotide phosphodiesterase (AMP) (periplasm) (EC 3.1.4.16), encoded by ECO26_5383.
- H2O + 3'-AMP → Phosphate + Adenosine in the periplasm. 3'-nucleotidase (AMP) (periplasm) (EC 3.1.3.6), encoded by ECO26_5383.
- 2',3'-Cyclic GMP + H2O → H+ + 3'-GMP in the periplasm. 2',3'-cyclic-nucleotide phosphodiesterase (GMP) (periplasm) (EC 3.1.4.16), encoded by ECO26_5383.
- H2O + 3'-GMP → Phosphate + Guanosine in the periplasm. 3'-nucleotidase (GMP) (periplasm) (EC 3.1.3.6), encoded by ECO26_5383.
- AMP + ATP ⇌ 2 ADP in the cytosol. adenylate kinase (EC 2.7.4.3), encoded by ECO26_0509.
- AMP + GTP ⇌ ADP + GDP in the cytosol. adentylate kinase (GTP) (EC 2.7.4.10, 2.7.4.4), encoded by ECO26_0509.
- ATP → cAMP + Diphosphate in the cytosol. adenylate cyclase (EC 4.6.1.1), encoded by ECO26_4783.
- cAMP + H2O → AMP + H+ in the cytosol. 3',5'-cyclic-nucleotide phosphodiesterase (EC 3.1.4.17, 3.1.4.53), encoded by ECO26_2087.
- H2O + ADPribose → AMP + alpha-D-Ribose 5-phosphate + 2 H+ in the cytosol. ADPribose diphosphatase (EC 3.6.1.13), encoded by ECO26_4485 or ECO26_4135.
- AMP + H2O → alpha-D-Ribose 5-phosphate + Adenine in the cytosol. AMP nucleosidase (EC 3.2.2.4), encoded by ECO26_2875.
- H2O + Adenine + H+ → Hypoxanthine + Ammonium in the cytosol. adenine deaminase (EC 3.5.4.2), encoded by ECO26_4918.
- NAD+ + Hypoxanthine + H2O → Xanthine + NADH + H+ in the cytosol. hypoxanthine dehydrogenase (EC 1.17.1.4), encoded by ECO26_3955 and ECO26_3956 and ECO26_3957.
- Xanthosine + Phosphate ⇌ Xanthine + alpha-D-Ribose 1-phosphate in the cytosol. purine-nucleoside phosphorylase (Xanthosine) (EC 2.4.2.-, 2.4.2.1), encoded by ECO26_3459.
- Adenosine + Phosphate ⇌ alpha-D-Ribose 1-phosphate + Adenine in the cytosol. purine-nucleoside phosphorylase (Adenosine) (EC 2.4.2.1), encoded by ECO26_5590.
- 5-Phospho-alpha-D-ribose 1-diphosphate + Adenine → Diphosphate + AMP in the cytosol. adenine phosphoribosyltransferase (EC 2.4.2.7, 2.4.2.8), encoded by ECO26_0504.
- Deoxyadenosine + Phosphate ⇌ 2-Deoxy-D-ribose 1-phosphate + Adenine in the cytosol. purine-nucleoside phosphorylase (Deoxyadenosine) (EC 2.4.2.1), encoded by ECO26_5590.
- Phosphate + Deoxyuridine ⇌ Uracil + 2-Deoxy-D-ribose 1-phosphate in the cytosol. deoxyuridine phosphorylase (EC 2.4.2.1, 2.4.2.2, 2.4.2.3), encoded by deoA or ECO26_5590.
- Phosphate + Deoxyguanosine ⇌ 2-Deoxy-D-ribose 1-phosphate + Guanine in the cytosol. purine-nucleoside phosphorylase (Deoxyguanosine) (EC 2.4.2.1, 2.4.2.4), encoded by ECO26_3459 or ECO26_5590.
- Deoxyinosine + Phosphate ⇌ 2-Deoxy-D-ribose 1-phosphate + Hypoxanthine in the cytosol. purine-nucleoside phosphorylase (Deoxyinosine) (EC 2.4.2.1, 2.4.2.4), encoded by ECO26_3459 or ECO26_5590.
- Phosphate + Thymidine ⇌ Thymine + 2-Deoxy-D-ribose 1-phosphate in the cytosol. thymidine phosphorylase (EC 2.4.2.2, 2.4.2.4), encoded by deoA.
- 5-Phospho-alpha-D-ribose 1-diphosphate + Hypoxanthine → Diphosphate + IMP in the cytosol. hypoxanthine phosphoribosyltransferase (Hypoxanthine) (EC 2.4.2.8), encoded by ECO26_0294 or ECO26_0127.
- H2O + IMP → Inosine + Phosphate in the cytosol. 5'-nucleotidase (IMP) (EC 3.1.3.5, 3.1.3.99), encoded by ECO26_3813.
- H2O + Inosine → Hypoxanthine + D-Ribose in the cytosol. Inosine hydrolase (EC 3.2.2.1, 3.2.2.2, 3.2.2.8), encoded by ECO26_0030.
- Inosine + Phosphate ⇌ Hypoxanthine + alpha-D-Ribose 1-phosphate in the cytosol. purine-nucleoside phosphorylase (Inosine) (EC 2.4.2.1, 2.4.2.15), encoded by ECO26_3459 or ECO26_5590.
- Phosphate + Guanosine ⇌ alpha-D-Ribose 1-phosphate + Guanine in the cytosol. purine-nucleoside phosphorylase (Guanosine) (EC 2.4.2.1, 2.4.2.15), encoded by ECO26_3459 or ECO26_5590.
- H2O + Guanine + H+ → Xanthine + Ammonium in the cytosol. guanine deaminase (EC 3.5.4.3), encoded by ECO26_3972.
- Xanthine + H2O + NAD+ → Urate + NADH + H+ in the cytosol. xanthine dehydrogenase (EC 1.17.1.4), encoded by ECO26_3955 and ECO26_3956 and ECO26_3957.
- 5-Phospho-alpha-D-ribose 1-diphosphate + Xanthine → Diphosphate + Xanthosine 5'-phosphate in the cytosol. xanthine phosphoribosyltransferase (EC 2.4.2.22, 2.4.2.8), encoded by ECO26_0294.
- H2O + Xanthosine 5'-phosphate → Xanthosine + Phosphate in the cytosol. 5'-nucleotidase (XMP) (EC 3.1.3.5), encoded by ECO26_3813.
- Xanthosine + H2O → Xanthine + D-Ribose in the cytosol. Xanthosine hydrolase (EC 3.2.2.1), encoded by ECO26_0030.
- 5-Phospho-alpha-D-ribose 1-diphosphate + Guanine → Diphosphate + GMP in the cytosol. guanine phosphoribosyltransferase (EC 2.4.2.22, 2.4.2.7, 2.4.2.8), encoded by ECO26_0294 or ECO26_0127.
- ATP + GMP ⇌ ADP + GDP in the cytosol. guanylate kinase (GMP:ATP) (EC 2.7.4.8), encoded by ECO26_4952.
- H2O + GMP → Phosphate + Guanosine in the cytosol. 5'-nucleotidase (GMP) (EC 3.1.3.5), encoded by ECO26_3813.
- ATP + Guanosine → ADP + H+ + GMP in the cytosol. guanosine kinase (EC 2.7.1.73), encoded by ECO26_0512.
- Uridine + Phosphate ⇌ alpha-D-Ribose 1-phosphate + Uracil in the cytosol. pyrimidine-nucleoside phosphorylase (uracil) (EC 2.4.2.2, 2.4.2.3), encoded by ECO26_4754.
- 5,6-dihydrouracil + NAD+ ⇌ Uracil + NADH + H+ in the cytosol. dihydrouracil dehydrogenase (NAD) (EC 1.3.1.1), encoded by ECO26_3059 and ECO26_3058.
- H+ + NADH + O2 + Uracil → Ureidoacrylate peracid + NAD+ in the cytosol. pyrimidine oxygenase, encoded by ECO26_1250 and ECO26_1245.
- Ureidoacrylate peracid + H2O → Peroxyaminoacrylate + Carbamate + H+ in the cytosol. peroxyureidoacrylate hydrolase (EC 3.5.1.110), encoded by ECO26_1249.
- Carbamate + 2 H+ → CO2 + Ammonium in the cytosol. carbamate deaminase (EC 3.5.1.110, 4.2.1.104), spontaneous (no gene).
- Peroxyaminoacrylate + NADH → 3-Aminoacrylate + H2O + NAD+ in the cytosol. peroxyaminoacrylate reductase, encoded by ECO26_1248.
- 3-Aminoacrylate + H2O + H+ → Malonate semialdehyde + Ammonium in the cytosol. 3-aminoacrylate hydrolase (EC 3.5.1.-), encoded by ECO26_1247.
- Malonate semialdehyde + H+ + NADPH → 3-Hydroxypropanoate + NADP+ in the cytosol. malonic semialdehyde reductase (EC 1.1.1.-, 1.1.1.298), encoded by ECO26_1246 or ECO26_2150.
- 5-Phospho-alpha-D-ribose 1-diphosphate + Uracil → Diphosphate + UMP in the cytosol. uracil phosphoribosyltransferase (EC 2.4.2.9), encoded by ECO26_3545.
- H2O + UMP → Phosphate + Uridine in the cytosol. 5'-nucleotidase (UMP) (EC 3.1.3.5), encoded by ECO26_3813 or ECO26_5579.
- GTP + Uridine → GDP + H+ + UMP in the cytosol. uridine kinase (GTP:Uridine) (EC 2.7.1.48), encoded by ECO26_2977.
- ATP + UMP ⇌ ADP + UDP in the cytosol. UMP kinase (EC 2.7.4.14, 2.7.4.22, 2.7.4.4), encoded by ECO26_1036 or ECO26_0173.
- Inosine + ATP → ADP + IMP + H+ in the cytosol. insosine kinase (EC 2.7.1.73), encoded by ECO26_0512.
- 2 ATP + H+ → Diphosphate + P1,P4-Bis(5'-adenosyl) tetraphosphate in the cytosol. Ap4A synthetase (EC 2.7.7), encoded by ECO26_3979.
- H2O + P1,P4-Bis(5'-adenosyl) tetraphosphate → 2 ADP + 2 H+ in the cytosol. Ap4A hydrolase (EC 3.6.1.41), encoded by ECO26_0053.
- H2O + P1,P5-Bis(5'-adenosyl) pentaphosphate → ADP + 2 H+ + ATP in the cytosol. Ap5A hydrolase (EC 3.6.1.61), encoded by ECO26_0053.
- H2O + ATP + H+ → ITP + Ammonium in the cytosol. ATP amine hydrolysis (spontaneous) (EC 3.5.4.17, 3.5.4.18), spontaneous (no gene).
- ITP + AMP ⇌ ADP + IDP in the cytosol. adentylate kinase (ITP), encoded by ECO26_0509.
- ITP + H2O → IDP + H+ + Phosphate in the cytosol. nucleoside-triphosphatase (ITP) (EC 3.6.1, 3.6.1.5), encoded by ECO26_5330 or ECO26_5600.
- ITP + H2O → Diphosphate + IMP + H+ in the cytosol. Nucleoside triphosphate pyrophosphorylase (itp) (EC 3.6.1.-, 3.6.1.8, 3.6.1.9), encoded by ECO26_4053.
- CMP + H2O → alpha-D-Ribose 5-phosphate + Cytosine in the cytosol. CMP nucleosidase (EC 3.2.2.10), no gene assigned.
- H2O + Cytosine + H+ → Uracil + Ammonium in the cytosol. Cytosine deaminase (EC 3.5.4.1), encoded by ECO26_0374.
- CMP + ATP ⇌ ADP + CDP in the cytosol. cytidylate kinase (CMP) (EC 2.7.4.14, 2.7.4.25), encoded by ECO26_1036.
- ATP + CDP ⇌ ADP + CTP in the cytosol. nucleoside-diphosphate kinase (ATP:CDP) (EC 2.7.4.6), encoded by ECO26_3565 or ECO26_0509.
- CTP + H2O → H+ + Phosphate + CDP in the cytosol. nucleoside-triphosphatase (CTP) (EC 3.6.1.15, 3.6.1.5), encoded by ECO26_5330.
- Reduced thioredoxin + CDP → H2O + Oxidized thioredoxin + dCDP in the cytosol. ribonucleoside-diphosphate reductase (CDP) (EC 1.17.4.1), encoded by ((ECO26_3227 and ECO26_3228) and ECO26_4806) or ((ECO26_3227 and ECO26_3228) and ECO26_3629).
- ATP + dCMP ⇌ ADP + dCDP in the cytosol. cytidylate kinase (dCMP) (EC 2.7.4.13, 2.7.4.14, 2.7.4.25), encoded by ECO26_1036.
- ATP + dCDP ⇌ ADP + dCTP in the cytosol. nucleoside-diphosphate kinase (ATP:dCDP) (EC 2.7.4.6), encoded by ECO26_0509 or ECO26_3565.
- dCTP + H2O + H+ → dUTP + Ammonium in the cytosol. dCTP deaminase (EC 3.5.4.13), encoded by ECO26_2976.
- H2O + dUTP → Diphosphate + dUMP + H+ in the cytosol. dUTP diphosphatase (EC 3.6.1.-, 3.6.1.23, 3.6.1.9), encoded by ECO26_4960 or ECO26_3241.
- H2O + dUMP → Deoxyuridine + Phosphate in the cytosol. 5'-nucleotidase (dUMP) (EC 3.1.3.5, 3.1.3.89), encoded by ECO26_3279 or ECO26_3813 or ECO26_5579.
- ATP + Deoxyuridine → ADP + dUMP + H+ in the cytosol. deoxyuridine kinase (ATP:Deoxyuridine) (EC 2.7.1.145, 2.7.1.21), encoded by ECO26_1750.
- 5,10-Methylenetetrahydrofolate + dUMP → dTMP + 7,8-Dihydrofolate in the cytosol. thymidylate synthase (EC 2.1.1.45), encoded by ECO26_3899.
- dTMP + ATP ⇌ ADP + dTDP in the cytosol. dTMP kinase (EC 2.7.4.12, 2.7.4.13, 2.7.4.9), encoded by ECO26_1431.
- dTDP + ATP ⇌ dTTP + ADP in the cytosol. nucleoside-diphosphate kinase (ATP:dTDP) (EC 2.7.4.6), encoded by ECO26_0509 or ECO26_3565.
- H2O + dTTP → dTMP + Diphosphate + H+ in the cytosol. Nucleoside triphosphate pyrophosphorylase (dttp) (EC 3.6.1.19, 3.6.1.9), encoded by ECO26_3851 or ECO26_3241.
- dTMP + H2O → Thymidine + Phosphate in the cytosol. 5'-nucleotidase (dTMP) (EC 3.1.3.35, 3.1.3.5, 3.1.3.89), encoded by ECO26_3279 or ECO26_3813 or ECO26_5579.
- ATP + Thymidine → dTMP + ADP + H+ in the cytosol. thymidine kinase (ATP:thymidine) (EC 2.7.1.145, 2.7.1.21), encoded by ECO26_1750.
- ATP + dUMP ⇌ ADP + dUDP in the cytosol. uridylate kinase dUMP (EC 2.7.4.13, 2.7.4.4, 2.7.4.9), encoded by ECO26_0173.
- dUDP + ATP ⇌ ADP + dUTP in the cytosol. nucleoside-diphosphate kinase (ATP:dUDP) (EC 2.7.4.6), encoded by ECO26_3565 or ECO26_0509.
- H2O + dCTP → Diphosphate + dCMP + H+ in the cytosol. Nucleoside triphosphate pyrophosphorylase (dctp) (EC 3.6.1.12, 3.6.1.65, 3.6.1.9), encoded by ECO26_3851 or ECO26_3241 or ECO26_2534.
- dCMP + H2O → Deoxycytidine + Phosphate in the cytosol. 5'-nucleotidase (dCMP) (EC 3.1.3.5, 3.1.3.89), encoded by ECO26_3813 or ECO26_3279.
- Deoxycytidine + H2O + H+ → Deoxyuridine + Ammonium in the cytosol. deoxycytidine deaminase (EC 3.5.4.5), encoded by ECO26_3055.
- glutaredoxin (reduced) + CDP → glutaredoxin (oxidized) + H2O + dCDP in the cytosol. ribonucleoside-diphosphate reductase (CDP) (glutaredoxin), encoded by (ECO26_0976 and (ECO26_3744 and ECO26_3745)) or (ECO26_4987 and (ECO26_3744 and ECO26_3745)) or (ECO26_2383 and (ECO26_3744 and ECO26_3745)) or (ECO26_1397 and (ECO26_3744 and ECO26_3745)).
- CTP + H2O → Diphosphate + CMP + H+ in the cytosol. Nucleoside triphosphate pyrophosphorylase (ctp) (EC 3.6.1.65, 3.6.1.8, 3.6.1.9), encoded by ECO26_2534 or ECO26_3851.
- CTP + 2 Flavodoxin reduced + 2 H+ → 2 flavodoxin semi oxidized + dCTP + H2O in the cytosol. ribonucleoside-triphosphate reductase (CTP) (flavodoxin), encoded by (ECO26_0749 and ECO26_4661 and ECO26_5408 and ECO26_5407) or (ECO26_3984 and ECO26_4661 and ECO26_5408 and ECO26_5407) or (ECO26_0749 and ECO26_5408) or (ECO26_3984 and ECO26_5408).
- P1,P4-Bis(5'-guanosyl) tetraphosphate + H2O → 2 GDP + 2 H+ in the cytosol. Gp4G hydrolase, encoded by ECO26_0053.
- GTP + H2O + H+ → XTP + Ammonium in the cytosol. GTP amine hydrolysis (spontaneous), spontaneous (no gene).
- XTP + H2O → XDP + H+ + Phosphate in the cytosol. nucleoside-triphosphatase (XTP) (EC 3.6.1), encoded by ECO26_5600.
- XTP + H2O → Diphosphate + Xanthosine 5'-phosphate + H+ in the cytosol. Nucleoside triphosphate pyrophosphorylase (xtp) (EC 3.6.1.-, 3.6.1.66), encoded by ECO26_4053.
- GTP → 3',5'-Cyclic GMP + Diphosphate in the cytosol. guanylate cyclase (EC 4.6.1.1, 4.6.1.2), no gene assigned.
- 3',5'-Cyclic GMP + H2O → H+ + GMP in the cytosol. 3',5'-cyclic-nucleotide phosphodiesterase (EC 3.1.4.17, 3.1.4.35), encoded by ECO26_2087.
- GDP + ATP ⇌ ADP + GTP in the cytosol. nucleoside-diphosphate kinase (ATP:GDP) (EC 2.7.4.6), encoded by ECO26_0509 or ECO26_3565.
- ATP + UDP ⇌ ADP + UTP in the cytosol. nucleoside-diphosphate kinase (ATP:UDP) (EC 2.7.4.6), encoded by ECO26_0509 or ECO26_3565.
- UTP + H2O → Diphosphate + H+ + UMP in the cytosol. Nucleoside triphosphate pyrophosphorylase (utp) (EC 3.6.1.8, 3.6.1.9), encoded by ECO26_3851.
- UTP + 2 Flavodoxin reduced + 2 H+ → 2 flavodoxin semi oxidized + H2O + dUTP in the cytosol. ribonucleoside-triphosphate reductase (UTP) (flavodoxin), encoded by (ECO26_0749 and ECO26_4661 and ECO26_5408 and ECO26_5407) or (ECO26_3984 and ECO26_4661 and ECO26_5408 and ECO26_5407) or (ECO26_0749 and ECO26_5408) or (ECO26_3984 and ECO26_5408).
- Nicotinate D-ribonucleotide + ATP + H+ ⇌ Diphosphate + Deamino-NAD+ in the cytosol. nicotinate-nucleotide adenylyltransferase (EC 2.7.7.1, 2.7.7.18), encoded by ECO26_0713.
- H2O + Xanthosine 5'-phosphate → Phosphate + Xanthosine in the periplasm. 5'-nucleotidase (XMP) (EC 3.1.3.5), encoded by ECO26_0515 or ECO26_5172.
- H2O + IMP → Phosphate + Inosine in the periplasm. 5'-nucleotidase (IMP) (EC 3.1.3.5, 3.1.3.99), encoded by ECO26_0515 or ECO26_5172.
- H2O + dIMP → Phosphate + Deoxyinosine in the periplasm. 5'-nucleotidase (dIMP) (periplasm), encoded by ECO26_0515 or ECO26_5172.
- H2O + dUMP → Phosphate + Deoxyuridine in the periplasm. 5'-nucleotidase (dUMP) (EC 3.1.3.5, 3.1.3.89), encoded by ECO26_0515 or ECO26_5172.
- H2O + UMP → Phosphate + Uridine in the periplasm. 5'-nucleotidase (UMP) (EC 3.1.3.5), encoded by ECO26_0515 or ECO26_5172.
- H2O + dCMP → Phosphate + Deoxycytidine in the periplasm. 5'-nucleotidase (dCMP) (EC 3.1.3.5, 3.1.3.89), encoded by ECO26_0515 or ECO26_5172.
- CMP + H2O → Cytidine + Phosphate in the cytosol. 5'-nucleotidase (CMP) (EC 3.1.3.5, 3.1.3.91), encoded by ECO26_3813.
- Cytidine + H2O + H+ → Uridine + Ammonium in the cytosol. cytidine deaminase (EC 3.5.4.5), encoded by ECO26_3055.
- Cytidine + GTP → CMP + GDP + H+ in the cytosol. cytidine kinase (GTP) (EC 2.7.1.213, 2.7.1.48), encoded by ECO26_2977.
- H2O + CMP → Phosphate + Cytidine in the periplasm. 5'-nucleotidase (CMP) (EC 3.1.3.5, 3.1.3.91), encoded by ECO26_0515 or ECO26_5172.
- dTMP + H2O → Phosphate + Thymidine in the periplasm. 5'-nucleotidase (dTMP) (EC 3.1.3.35, 3.1.3.5, 3.1.3.89), encoded by ECO26_0515 or ECO26_5172.
- H2O + dAMP → Phosphate + Deoxyadenosine in the periplasm. 5'-nucleotidase (dAMP) (EC 3.1.3.5, 3.1.3.89), encoded by ECO26_0515 or ECO26_5172.
- AMP + H2O → Adenosine + Phosphate in the cytosol. 5'-nucleotidase (AMP) (EC 3.1.3.5), encoded by ECO26_3813.
- H2O + Adenosine + H+ → Inosine + Ammonium in the cytosol. Adenosine deaminase (EC 3.5.4.4), encoded by ECO26_2351.
- ATP + Adenosine → ADP + AMP + H+ in the cytosol. adenosine kinase (EC 2.7.1.20, 2.7.1.74), encoded by ECO26_0509.
- H2O + AMP → Phosphate + Adenosine in the periplasm. 5'-nucleotidase (AMP) (EC 3.1.3.5), encoded by ECO26_0515 or ECO26_5172.
- dGMP + H2O → Deoxyguanosine + Phosphate in the periplasm. 5'-nucleotidase (dGMP) (EC 3.1.3.5, 3.1.3.89), encoded by ECO26_0515 or ECO26_5172.
- GMP + H2O → Phosphate + Guanosine in the periplasm. 5'-nucleotidase (GMP) (EC 3.1.3.5), encoded by ECO26_0515 or ECO26_5172.
- H2O + ATP → ADP + H+ + Phosphate in the cytosol. nucleoside-triphosphatase (ATP) (EC 3.6.1.15, 3.6.1.3, 3.6.1.5), encoded by ECO26_0725 or ECO26_5330.
- GTP + H2O → GDP + H+ + Phosphate in the cytosol. nucleoside-triphosphatase (GTP) (EC 3.6.1.15, 3.6.1.5, 3.6.5.1), encoded by ECO26_5330.
- H2O + GTP → Phosphate + H+ + GDP in the periplasm. nucleoside-triphosphatase (GTP) (periplasm) (EC 3.6.1.15, 3.6.1.5, 3.6.5.1), encoded by ECO26_1535.
- H2O + GTP → Diphosphate + H+ + GMP in the cytosol. Nucleoside triphosphate pyrophosphorylase (gtp) (EC 3.6.1.-, 3.6.1.8, 3.6.1.9), encoded by ECO26_0102 or ECO26_3851.
- H2O + ATP → Diphosphate + AMP + H+ in the cytosol. Nucleoside triphosphate pyrophosphorylase (atp) (EC 3.6.1.8, 3.6.1.9), encoded by ECO26_3851.
- GTP + H2O → Inorganic triphosphate + Guanosine in the cytosol. Nucleoside triphosphate tripolyhydrolase, encoded by ECO26_0163.
- ADP + Reduced thioredoxin → dADP + H2O + Oxidized thioredoxin in the cytosol. ribonucleoside-diphosphate reductase (ADP) (EC 1.17.4.1), encoded by ((ECO26_3227 and ECO26_3228) and ECO26_3629) or ((ECO26_3227 and ECO26_3228) and ECO26_4806).
- dAMP + ATP ⇌ dADP + ADP in the cytosol. deoxyadenylate kinase (EC 2.7.4.11, 2.7.4.13, 2.7.4.3), encoded by ECO26_0509.
- dADP + ATP ⇌ ADP + dATP in the cytosol. nucleoside-diphosphate kinase (ATP:dADP) (EC 2.7.4.6), encoded by ECO26_0509 or ECO26_3565.
- dATP + H2O + H+ → dITP + Ammonium in the cytosol. dATP amine hydrolysis (spontaneous), spontaneous (no gene).
- H2O + dITP → dIDP + H+ + Phosphate in the cytosol. nucleoside-triphosphatase (dITP), encoded by ECO26_5600.
- H2O + dITP → dIMP + Diphosphate + H+ in the cytosol. Nucleoside triphosphate pyrophosphorylase (ditp) (EC 3.6.1.-, 3.6.1.66), encoded by ECO26_4053.
- dIMP + H2O → Deoxyinosine + Phosphate in the cytosol. 5'-nucleotidase (dIMP), encoded by ECO26_3279 or ECO26_3813.
- dATP + H2O → Diphosphate + dAMP + H+ in the cytosol. Nucleoside triphosphate pyrophosphorylase (datp) (EC 3.6.1.19, 3.6.1.9), encoded by ECO26_3851 or ECO26_2717.
- dAMP + H2O → Phosphate + Deoxyadenosine in the cytosol. 5'-nucleotidase (dAMP) (EC 3.1.3.5, 3.1.3.89), encoded by ECO26_3279 or ECO26_3813.
- H2O + H+ + Deoxyadenosine → Deoxyinosine + Ammonium in the cytosol. Deoxyadenosine deaminase (EC 3.5.4.4), encoded by ECO26_2351.
- ADP + glutaredoxin (reduced) → dADP + glutaredoxin (oxidized) + H2O in the cytosol. ribonucleoside-diphosphate reductase (ADP) (glutaredoxin), encoded by (ECO26_1397 and (ECO26_3744 and ECO26_3745)) or (ECO26_4987 and (ECO26_3744 and ECO26_3745)) or (ECO26_2383 and (ECO26_3744 and ECO26_3745)) or (ECO26_0976 and (ECO26_3744 and ECO26_3745)).
- Reduced thioredoxin + GDP → H2O + Oxidized thioredoxin + dGDP in the cytosol. ribonucleoside-diphosphate reductase (GDP) (EC 1.17.4.1), encoded by ((ECO26_3227 and ECO26_3228) and ECO26_4806) or ((ECO26_3227 and ECO26_3228) and ECO26_3629).
- dGMP + ATP ⇌ ADP + dGDP in the cytosol. deoxyguanylate kinase (dGMP:ATP) (EC 2.7.4.12, 2.7.4.13, 2.7.4.8), encoded by ECO26_4952.
- dGDP + ATP ⇌ dGTP + ADP in the cytosol. nucleoside-diphosphate kinase (ATP:dGDP) (EC 2.7.4.6), encoded by ECO26_0509 or ECO26_3565.
- dGTP + H2O → Diphosphate + H+ + dGMP in the cytosol. Nucleoside triphosphate pyrophosphorylase (dgtp) (EC 3.6.1.-, 3.6.1.19, 3.6.1.9), encoded by ECO26_0102 or ECO26_3851.
- H2O + dGMP → Phosphate + Deoxyguanosine in the cytosol. 5'-nucleotidase (dGMP) (EC 3.1.3.5, 3.1.3.89), encoded by ECO26_3279 or ECO26_3813.
- dGTP + H2O → Inorganic triphosphate + Deoxyguanosine in the cytosol. Nucleoside triphosphate tripolyhydrolase (EC 3.1.5.1), encoded by ECO26_0163.
- GDP + glutaredoxin (reduced) → glutaredoxin (oxidized) + H2O + dGDP in the cytosol. ribonucleoside-diphosphate reductase (GDP) (glutaredoxin), encoded by (ECO26_0976 and (ECO26_3744 and ECO26_3745)) or (ECO26_4987 and (ECO26_3744 and ECO26_3745)) or (ECO26_1397 and (ECO26_3744 and ECO26_3745)) or (ECO26_2383 and (ECO26_3744 and ECO26_3745)).
- Reduced thioredoxin + UDP → H2O + Oxidized thioredoxin + dUDP in the cytosol. ribonucleoside-diphosphate reductase (UDP) (EC 1.17.4.1), encoded by ((ECO26_3227 and ECO26_3228) and ECO26_4806) or ((ECO26_3227 and ECO26_3228) and ECO26_3629).
- UDP + glutaredoxin (reduced) → glutaredoxin (oxidized) + H2O + dUDP in the cytosol. ribonucleoside-diphosphate reductase (UDP) (glutaredoxin), encoded by (ECO26_0976 and (ECO26_3744 and ECO26_3745)) or (ECO26_1397 and (ECO26_3744 and ECO26_3745)) or (ECO26_4987 and (ECO26_3744 and ECO26_3745)) or (ECO26_2383 and (ECO26_3744 and ECO26_3745)).
- 2 Flavodoxin reduced + 2 H+ + ATP → 2 flavodoxin semi oxidized + dATP + H2O in the cytosol. ribonucleoside-triphosphate reductase (ATP) (flavodoxin), encoded by (ECO26_0749 and ECO26_4661 and ECO26_5408 and ECO26_5407) or (ECO26_3984 and ECO26_4661 and ECO26_5408 and ECO26_5407) or (ECO26_0749 and ECO26_5408) or (ECO26_3984 and ECO26_5408).
- GTP + 2 Flavodoxin reduced + 2 H+ → dGTP + 2 flavodoxin semi oxidized + H2O in the cytosol. ribonucleoside-triphosphate reductase (GTP) (flavodoxin), encoded by (ECO26_0749 and ECO26_4661 and ECO26_5408 and ECO26_5407) or (ECO26_3984 and ECO26_4661 and ECO26_5408 and ECO26_5407) or (ECO26_0749 and ECO26_5408) or (ECO26_3984 and ECO26_5408).